Ascorbate and aldarate metabolism - Citrobacter sp. XT1-2-2
KEGG pathway cix00053
Organism: Citrobacter sp. XT1-2-2 (Prokaryotes > Bacteria > Enterobacteria > Citrobacter)
The steps and any description are KEGG's general ones. This genome's genes are matched to them by orthology.
Only part of this genome's gene assignments is listed here.
Class: Metabolism > Carbohydrate metabolism

[Ascorbate degradation, ascorbate => D-xylulose-5P (module M00550, complete in this genome)]
Step 1: Ascorbate => L-Ascorbate 6-phosphate. Protein N(pi)-phospho-L-histidine + Ascorbate <=> Protein histidine + L-Ascorbate 6-phosphate (R07671, EC 2.7.1.194). Catalysed by ascorbate PTS system EIIA or EIIAB component: ulaC (M4I31_21350); ascorbate PTS system EIIB component: ulaB (M4I31_21355); ascorbate PTS system EIIC component: ulaA (M4I31_21360).
Step 2: L-Ascorbate 6-phosphate => 3-Dehydro-L-gulonate 6-phosphate. L-Ascorbate 6-phosphate + H2O <=> 3-Dehydro-L-gulonate 6-phosphate (R07677, EC 3.1.1.-). Catalysed by L-ascorbate 6-phosphate lactonase: ulaG (M4I31_21365).
Step 3: 3-Dehydro-L-gulonate 6-phosphate => L-Xylulose 5-phosphate. 3-Dehydro-L-gulonate 6-phosphate + H+ <=> L-Xylulose 5-phosphate + CO2 (R07125, EC 4.1.1.85). Catalysed by 3-dehydro-L-gulonate-6-phosphate decarboxylase: ulaD (M4I31_00815), ulaD (M4I31_21345).
Step 4: L-Xylulose 5-phosphate => L-Ribulose 5-phosphate. L-Ribulose 5-phosphate <=> L-Xylulose 5-phosphate (R03244, EC 5.1.3.22). Catalysed by L-ribulose-5-phosphate 3-epimerase: M4I31_00810, M4I31_21340.
Step 5: L-Ribulose 5-phosphate <=> D-Xylulose 5-phosphate (R05850, EC 5.1.3.4). Catalysed by L-ribulose-5-phosphate 4-epimerase: araD (M4I31_00805), araD (M4I31_19855), M4I31_21335.

[UDP-GlcA/GalA biosynthesis, UDP-Glc => UDP-GlcA => UDP-GalA (module M00999, complete in this genome)]
Step 1: UDP-glucose => UDP-glucuronate. UDP-glucose + H2O + 2 NAD+ <=> UDP-glucuronate + 2 NADH + 2 H+ (R00286, EC 1.1.1.22). Catalysed by UDPglucose 6-dehydrogenase: ugd (M4I31_08935).
Step 2: UDP-glucuronate <=> UDP-D-galacturonate (R01385, EC 5.1.3.6). Catalysed by UDP-glucuronate 4-epimerase: M4I31_08940.

[Further reactions]
- beta-D-Glucuronoside => D-Glucuronate. H2O + beta-D-Glucuronoside <=> D-Glucuronate + Alcohol (R01478, EC 3.2.1.31). Catalysed by beta-glucuronidase: M4I31_10325.
- D-Glucarate <=> 5-Dehydro-4-deoxy-D-glucarate. D-Glucarate <=> 5-Dehydro-4-deoxy-D-glucarate + H2O (R02752, EC 4.2.1.40). Catalysed by glucarate dehydratase: gudD (M4I31_04760).
- 5-Dehydro-4-deoxy-D-glucarate <=> 2-Hydroxy-3-oxopropanoate + Pyruvate. 5-Dehydro-4-deoxy-D-glucarate <=> Pyruvate + 2-Hydroxy-3-oxopropanoate (R02754, EC 4.1.2.20). Catalysed by 2-dehydro-3-deoxyglucarate aldolase: garL (M4I31_03055).
- 2-Hydroxy-3-oxopropanoate + Pyruvate <=> 2-Dehydro-3-deoxy-D-glucarate (R03277, EC 4.1.2.20). Catalysed by 2-dehydro-3-deoxyglucarate aldolase: garL.
- D-Glucarate <=> 2-Dehydro-3-deoxy-D-glucarate. D-Glucarate <=> 2-Dehydro-3-deoxy-D-glucarate + H2O (R08056, EC 4.2.1.40). Catalysed by glucarate dehydratase: gudD.
- L-Galactonate => D-Tagaturonate. L-Galactonate + NAD+ <=> D-Tagaturonate + NADH + H+ (R12146, EC 1.1.1.414). Catalysed by L-galactonate 5-dehydrogenase: M4I31_20425.
- 3-Dehydro-L-gulonate <=> (4R,5S)-4,5,6-Trihydroxy-2,3-dioxohexanoate. 3-Dehydro-L-gulonate + NAD+ <=> (4R,5S)-4,5,6-Trihydroxy-2,3-dioxohexanoate + NADH + H+ (R02637, EC 1.1.1.130). Catalysed by 3-dehydro-L-gulonate 2-dehydrogenase: yiaK (M4I31_00840).
- 3-Dehydro-L-gulonate <=> (4R,5S)-4,5,6-Trihydroxy-2,3-dioxohexanoate. 3-Dehydro-L-gulonate + NADP+ <=> (4R,5S)-4,5,6-Trihydroxy-2,3-dioxohexanoate + NADPH + H+ (R02639, EC 1.1.1.130). Catalysed by 3-dehydro-L-gulonate 2-dehydrogenase: yiaK.
- D-Galactarate <=> 5-Dehydro-4-deoxy-D-glucarate. D-Galactarate <=> 5-Dehydro-4-deoxy-D-glucarate + H2O (R05608, EC 4.2.1.42). Catalysed by galactarate dehydratase: garD (M4I31_03045).
- 3-Dehydro-L-gulonate => 3-Dehydro-L-gulonate 6-phosphate. 3-Dehydro-L-gulonate + ATP <=> 3-Dehydro-L-gulonate 6-phosphate + ADP (R07127, EC 2.7.1.53). Catalysed by L-xylulokinase: M4I31_00820.

[Modules complete in this genome]
- Ascorbate degradation, ascorbate => D-xylulose-5P (M00550)
- UDP-GlcA/GalA biosynthesis, UDP-Glc => UDP-GlcA => UDP-GalA (M00999)
